Transport [c, e] in Saccharomyces cerevisiae S288C
Subsystem of Model Exported from COBRA Toolbox (hongzhonglu/yeast_GEM_multi_omics_analysis), a genome-scale metabolic model of Saccharomyces cerevisiae S288C. It holds 209 reactions and 82 genes.

reaction | equation | compartment | EC | gene rule | PMID
ATPase, cytosolic | ATP + H2O -> ADP + H+ + phosphate | cytoplasm | - | (PMP1 [YCR024C-A] and PMP2 [YEL017C-A] and PMA1 [YGL008C]) or (PMP1 [YCR024C-A] and PMP2 [YEL017C-A] and PMA2 [YPL036W]) or YND1 [YER005W] | -
(R,R)-butanediol transport | (R,R)-2,3-butanediol (s_0035) <-> (R,R)-2,3-butanediol (s_0036) | cytoplasm | - | - | -
2-methylbutyl transport | 2-methylbutyl acetate (s_0172) -> 2-methylbutyl acetate (s_0173) | cytoplasm | - | - | -
4-aminobutyrate transport | gamma-aminobutyrate (s_0736) + H+ (s_0796) -> gamma-aminobutyrate (s_0734) + H+ (s_0794) | cytoplasm | - | UGA4 [YDL210W] or PUT4 [YOR348C] | -
5-formyltetrahydrofolic acid transport | 5-formyltetrahydrofolic acid (s_0320) <-> 5-formyltetrahydrofolic acid (s_0319) | cytoplasm | - | - | -
acetic ester transport | ethyl acetate (s_0685) -> ethyl acetate (s_0686) | cytoplasm | - | - | -
ammonia transport | ammonium (s_0420) <-> ammonium (s_0419) | cytoplasm | - | ATO3 [YDR384C] or MEP1 [YGR121C] or MEP2 [YNL142W] or MEP3 [YPR138C] | -
D-fructose transport | D-fructose (s_0554) -> D-fructose (s_0553) | cytoplasm | - | HXT15 [YDL245C] or HXT7 [YDR342C] or HXT6 [YDR343C] or HXT3 [YDR345C] or HXT13 [YEL069C] or HXT10 [YFL011W] or HXT4 [YHR092C] or HXT1 [YHR094C] or HXT5 [YHR096C] or HXT8 [YJL214W] or HXT9 [YJL219W] or HXT16 [YJR158W] or HXT2 [YMR011W] or HXT17 [YNR072W] or HXT11 [YOL156W] | -
D-mannose transport | D-mannose (s_0572) + H+ (s_0796) -> D-mannose (s_0571) + H+ (s_0794) | cytoplasm | - | HXT15 [YDL245C] or HXT7 [YDR342C] or HXT1 [YHR094C] or HXT6 [YDR343C] or HXT3 [YDR345C] or HXT13 [YEL069C] or HXT10 [YFL011W] or HXT5 [YHR096C] or HXT8 [YJL214W] or HXT9 [YJL219W] or HXT16 [YJR158W] or HXT17 [YNR072W] or HXT11 [YOL156W] | -
episterol transport | episterol (s_0659) <-> episterol (s_0657) | cytoplasm | - | PDR11 [YIL013C] or AUS1 [YOR011W] | -
ergosterol transport | ergosterol (s_0668) <-> ergosterol (s_0666) | cytoplasm | - | PDR11 [YIL013C] or AUS1 [YOR011W] | -
fecosterol transport | fecosterol (s_0702) <-> fecosterol (s_0700) | cytoplasm | - | PDR11 [YIL013C] or AUS1 [YOR011W] | -
folic acid transport | folate (s_0720) <-> folate (s_0719) | cytoplasm | - | - | -
glucose transport | D-glucose (s_0565) -> D-glucose (s_0563) | cytoplasm | - | HXT15 [YDL245C] or MPH2 [YDL247W] or HXT7 [YDR342C] or HXT6 [YDR343C] or HXT3 [YDR345C] or STL1 [YDR536W] or HXT13 [YEL069C] or HXT10 [YFL011W] or HXT4 [YHR092C] or HXT1 [YHR094C] or HXT5 [YHR096C] or HXT8 [YJL214W] or HXT9 [YJL219W] or HXT16 [YJR158W] or MPH3 [YJR160C] or GAL2 [YLR081W] or HXT2 [YMR011W] or HXT17 [YNR072W] or HXT11 [YOL156W] or CIN10 [YDR387C] | -
glutathione transport | glutathione (s_0751) -> glutathione (s_0750) | cytoplasm | - | OPT1 [YJL212C] | -
glycerol transport | glycerol (s_0766) + H+ (s_0796) -> glycerol (s_0765) + H+ (s_0794) | cytoplasm | - | STL1 [YDR536W] or GUP1 [YGL084C] or GUP2 [YPL189W] | -
glycine transport | H+ (s_0796) + L-glycine (s_1004) <-> H+ (s_0794) + L-glycine (s_1003) | cytoplasm | - | AGP1 [YCL025C] or GAP1 [YKR039W] or TAT2 [YOL020W] or PUT4 [YOR348C] or DIP5 [YPL265W] | -
iron (II) transport | iron(2+) (s_0925) -> iron(2+) (s_0924) | cytoplasm | - | FET4 [YMR319C] or FET3 [YMR058W] | -
isoamyl acetate transport | isoamyl acetate (s_0927) -> isoamyl acetate (s_0928) | cytoplasm | - | - | -
isobutyl acetate transport | isobutyl acetate (s_0935) -> isobutyl acetate (s_0936) | cytoplasm | - | - | -
L-alanine transport | H+ (s_0796) + L-alanine (s_0956) <-> H+ (s_0794) + L-alanine (s_0955) | cytoplasm | - | AGP1 [YCL025C] or GAP1 [YKR039W] or PUT4 [YOR348C] or DIP5 [YPL265W] | -
L-arganine transport | H+ (s_0796) + L-arginine (s_0966) <-> H+ (s_0794) + L-arginine (s_0965) | cytoplasm | - | CAN1 [YEL063C] or GAP1 [YKR039W] or ALP1 [YNL270C] | -
L-asparagine transport | H+ (s_0796) + L-asparagine (s_0970) <-> H+ (s_0794) + L-asparagine (s_0969) | cytoplasm | - | AGP1 [YCL025C] or GNP1 [YDR508C] or GAP1 [YKR039W] or DIP5 [YPL265W] | -
L-aspartate transport | H+ (s_0796) + L-aspartate (s_0974) <-> H+ (s_0794) + L-aspartate (s_0973) | cytoplasm | - | AGP3 [YFL055W] or GAP1 [YKR039W] or DIP5 [YPL265W] | -
L-cystine transport | H+ (s_0796) + L-cysteine (s_0982) <-> H+ (s_0794) + L-cysteine (s_0981) | cytoplasm | - | BAP2 [YBR068C] or TAT1 [YBR069C] or AGP1 [YCL025C] or BAP3 [YDR046C] or GNP1 [YDR508C] or GAP1 [YKR039W] or TAT2 [YOL020W] | -
L-glutamate transport | H+ (s_0796) + L-glutamate (s_0992) <-> H+ (s_0794) + L-glutamate (s_0991) | cytoplasm | - | AGP1 [YCL025C] or AGP3 [YFL055W] or GAP1 [YKR039W] or DIP5 [YPL265W] | -
L-glutamine transport | H+ (s_0796) + L-glutamine (s_1000) <-> H+ (s_0794) + L-glutamine (s_0999) | cytoplasm | - | AGP1 [YCL025C] or GNP1 [YDR508C] or GAP1 [YKR039W] or DIP5 [YPL265W] | -
L-isoleucine transport | H+ (s_0796) + L-isoleucine (s_1017) <-> H+ (s_0794) + L-isoleucine (s_1016) | cytoplasm | - | BAP2 [YBR068C] or TAT1 [YBR069C] or AGP1 [YCL025C] or BAP3 [YDR046C] or GAP1 [YKR039W] | -
L-leucine transport | H+ (s_0796) + L-leucine (s_1022) <-> H+ (s_0794) + L-leucine (s_1021) | cytoplasm | - | BAP2 [YBR068C] or TAT1 [YBR069C] or AGP1 [YCL025C] or BAP3 [YDR046C] or GNP1 [YDR508C] or GAP1 [YKR039W] | -
L-lysine transport | H+ (s_0796) + L-lysine (s_1026) <-> H+ (s_0794) + L-lysine (s_1025) | cytoplasm | - | GAP1 [YKR039W] or LYP1 [YNL268W] | -
L-methionine transport | H+ (s_0796) + L-methionine (s_1030) <-> H+ (s_0794) + L-methionine (s_1029) | cytoplasm | - | BAP2 [YBR068C] or AGP1 [YCL025C] or BAP3 [YDR046C] or GNP1 [YDR508C] or MUP1 [YGR055W] or MUP3 [YHL036W] or GAP1 [YKR039W] | -
L-phenylalanine transport | H+ (s_0796) + L-phenylalanine (s_1033) <-> H+ (s_0794) + L-phenylalanine (s_1032) | cytoplasm | - | BAP2 [YBR068C] or AGP1 [YCL025C] or BAP3 [YDR046C] or GAP1 [YKR039W] or TAT2 [YOL020W] | -
L-proline transport | H+ (s_0796) + L-proline (s_1036) <-> H+ (s_0794) + L-proline (s_1035) | cytoplasm | - | GAP1 [YKR039W] or PUT4 [YOR348C] | -
L-serine transport | H+ (s_0796) + L-serine (s_1041) <-> H+ (s_0794) + L-serine (s_1039) | cytoplasm | - | AGP1 [YCL025C] or GNP1 [YDR508C] or AGP3 [YFL055W] or GAP1 [YKR039W] or DIP5 [YPL265W] or TMS1 [YDR105C] | -
L-threonine transport | H+ (s_0796) + L-threonine (s_1046) <-> H+ (s_0794) + L-threonine (s_1045) | cytoplasm | - | AGP1 [YCL025C] or GNP1 [YDR508C] or GAP1 [YKR039W] | -
L-tryptophan transport | H+ (s_0796) + L-tryptophan (s_1049) <-> H+ (s_0794) + L-tryptophan (s_1048) | cytoplasm | - | BAP2 [YBR068C] or TAT1 [YBR069C] or BAP3 [YDR046C] or GAP1 [YKR039W] or TAT2 [YOL020W] | -
L-tyrosine transport | H+ (s_0796) + L-tyrosine (s_1052) <-> H+ (s_0794) + L-tyrosine (s_1051) | cytoplasm | - | BAP2 [YBR068C] or TAT1 [YBR069C] or AGP1 [YCL025C] or BAP3 [YDR046C] or GAP1 [YKR039W] or TAT2 [YOL020W] | -
L-valine transport | H+ (s_0796) + L-valine (s_1057) <-> H+ (s_0794) + L-valine (s_1056) | cytoplasm | - | BAP2 [YBR068C] or TAT1 [YBR069C] or AGP1 [YCL025C] or BAP3 [YDR046C] or GAP1 [YKR039W] | -
lanosterol transport | lanosterol (s_1061) <-> lanosterol (s_1059) | cytoplasm | - | PDR11 [YIL013C] or AUS1 [YOR011W] | -
nicotinate transport | nicotinate (s_1220) <-> nicotinate (s_1219) | cytoplasm | - | TNA1 [YGR260W] | -
phenethyl acetate transport | phenethyl acetate (s_1316) -> phenethyl acetate (s_1317) | cytoplasm | - | - | -
phosphate transport | H+ (s_0796) + phosphate (s_1324) <-> H+ (s_0794) + phosphate (s_1322) | cytoplasm | - | PHO89 [YBR296C] or PHO87 [YCR037C] or PHO90 [YJL198W] or PHO84 [YML123C] or PHO91 [YNR013C] | -
potassium transport | H+ (s_0796) + potassium (s_1374) <-> H+ (s_0794) + potassium (s_1373) | cytoplasm | - | NHX1 [YDR456W] or TRK1 [YJL129C] | -
sodium proton antiporter | H+ (s_0796) + sodium (s_1437) <-> H+ (s_0794) + sodium (s_1438) | cytoplasm | - | NHX1 [YDR456W] or NHA1 [YLR138W] | -
sulfate uniport | sulphate (s_1468) -> sulphate (s_1467) | cytoplasm | - | SUL1 [YBR294W] or SUL2 [YLR092W] | -
sulfite transport | sulphite (s_1469) -> sulphite (s_1470) | cytoplasm | - | SSU1 [YPL092W] | -
taurine transport | taurine (s_1471) <-> taurine (s_1472) | cytoplasm | - | - | -
water diffusion | H2O (s_0805) <-> H2O (s_0803) | cytoplasm | - | AQY2 [YLL052C] or AQY1 [YPR192W] | -
2-isopropylmalate transport | 2-isopropylmalate (s_0162) <-> 2-isopropylmalate (s_0163) | cytoplasm | - | - | -
2-methyl-1-butanol transport | 2-methylbutanol (s_0169) <-> 2-methylbutanol (s_0170) | cytoplasm | - | - | -
2-methylbutanal transport | 2-methylbutanal (s_0166) <-> 2-methylbutanal (s_0167) | cytoplasm | - | - | -
2-methylpropanal transport | isobutyraldehyde (s_0937) <-> isobutyraldehyde (s_0938) | cytoplasm | - | - | -
2-phenylethanol transport | 2-phenylethanol (s_0186) <-> 2-phenylethanol (s_0185) | cytoplasm | - | - | -
3-methyl-oxopentanoate trasport | (S)-3-methyl-2-oxopentanoate (s_0058) <-> (S)-3-methyl-2-oxopentanoate (s_0056) | cytoplasm | - | - | -
3-methylbutanal transport | 3-methylbutanal (s_0234) <-> 3-methylbutanal (s_0235) | cytoplasm | - | - | -
4-aminobenzoate transport | 4-aminobenzoate (s_0271) <-> 4-aminobenzoate (s_0272) | cytoplasm | - | - | -
7,8-diaminononanoate transport | 7,8-diaminononanoate (s_0342) <-> 7,8-diaminononanoate (s_0341) | cytoplasm | - | - | -
acetaldehyde transport | acetaldehyde (s_0360) <-> acetaldehyde (s_0359) | cytoplasm | - | - | -
citrate transport | citrate (s_0523) <-> citrate (s_0522) | cytoplasm | - | - | -
CO2 transport | CO2 (s_0456) <-> CO2 (s_0458) | cytoplasm | - | - | -
D-arabinose transport | D-arabinose (s_0549) <-> D-arabinose (s_0548) | cytoplasm | - | HXT7 [YDR342C] or HXT4 [YHR092C] | -
D-glucosamine 6-phosphate uniport | alpha-D-glucosamine 6-phosphate (s_0413) <-> alpha-D-glucosamine 6-phosphate (s_0412) | cytoplasm | - | - | -
D-xylose transport | D-xylose (s_0579) <-> D-xylose (s_0578) | cytoplasm | - | HXT4 [YHR092C] | -
deoxyadenosine transport | 2'-deoxyadenosine (s_0133) -> 2'-deoxyadenosine (s_0132) | cytoplasm | - | - | -
deoxycytidine transport | deoxycytidine (s_0611) -> deoxycytidine (s_0610) | cytoplasm | - | - | -
deoxyguanosine transport | 2'-deoxyguanosine (s_0135) -> 2'-deoxyguanosine (s_0134) | cytoplasm | - | - | -
deoxyinosine transport | 2'-deoxyinosine (s_0137) -> 2'-deoxyinosine (s_0136) | cytoplasm | - | - | -
dTTP uniport | dTTP (s_0651) <-> dTTP (s_0650) | cytoplasm | - | - | -
ethanol transport | ethanol (s_0680) <-> ethanol (s_0681) | cytoplasm | - | - | -
myristate (n-C14:0) transport | myristate (s_1163) <-> myristate (s_1161) | cytoplasm | - | - | -
formate transport | fumarate (s_0726) <-> fumarate (s_0725) | cytoplasm | - | - | -
glycoaldehyde transport | glycolaldehyde (s_0776) <-> glycolaldehyde (s_0775) | cytoplasm | - | - | -
guanosine transport | guanosine (s_0791) -> guanosine (s_0790) | cytoplasm | - | - | -
H+ diffusion | H+ (s_0796) -> H+ (s_0794) | cytoplasm | - | - | -
hypoxanthine transport | hypoxanthine (s_0844) <-> hypoxanthine (s_0843) | cytoplasm | - | - | -
indole-3-acetaldehyde transport | indol-3-ylacetaldehyde (s_0850) <-> indol-3-ylacetaldehyde (s_0851) | cytoplasm | - | - | -
inosine transport | inosine (s_0857) -> inosine (s_0856) | cytoplasm | - | - | -
isoamyl alcohol transport | isoamylol (s_0929) <-> isoamylol (s_0930) | cytoplasm | - | - | -
isobutyl alcohol transport | isobutanol (s_0932) <-> isobutanol (s_0933) | cytoplasm | - | - | -
L-arabinitol transport | L-arabinitol (s_0962) <-> L-arabinitol (s_0961) | cytoplasm | - | - | -
L-arabinoase transport | L-arabinose (s_0964) <-> L-arabinose (s_0963) | cytoplasm | - | HXT7 [YDR342C] or HXT4 [YHR092C] | -
L-homoserine transport | L-homoserine (s_1015) <-> L-homoserine (s_1014) | cytoplasm | - | - | -
L-malate transport | (S)-malate (s_0067) <-> (S)-malate (s_0066) | cytoplasm | - | - | -
alpha-ketoglutarate/malate transporter | (S)-malate (s_0067) + 2-oxoglutarate (s_0180) <-> (S)-malate (s_0066) + 2-oxoglutarate (s_0181) | cytoplasm | - | - | -
2-oxoglutarate transport | 2-oxoglutarate (s_0181) <-> 2-oxoglutarate (s_0180) | cytoplasm | - | - | -
L-sorbose transport | L-sorbose (s_1044) <-> L-sorbose (s_1043) | cytoplasm | - | HXT15 [YDL245C] or HXT7 [YDR342C] or HXT6 [YDR343C] or HXT3 [YDR345C] or HXT13 [YEL069C] or HXT10 [YFL011W] or HXT4 [YHR092C] or HXT5 [YHR096C] or HXT8 [YJL214W] or HXT9 [YJL219W] or HXT16 [YJR158W] or HXT17 [YNR072W] or HXT11 [YOL156W] | -
NMN transport | NMN (s_1225) -> NMN (s_1224) | cytoplasm | - | - | -
O2 transport | oxygen (s_1277) <-> oxygen (s_1275) | cytoplasm | - | - | -
oxaloacetate transport | oxaloacetate (s_1271) <-> oxaloacetate (s_1272) | cytoplasm | - | - | -
oxidized glutathione uniport | glutathione disulfide (s_0755) -> glutathione disulfide (s_0754) | cytoplasm | - | OPT1 [YJL212C] | -
PAP uniport | adenosine 3',5'-bismonophosphate (s_0391) <-> adenosine 3',5'-bismonophosphate (s_0390) | cytoplasm | - | - | -
phenylacetaldehyde transport | phenylacetaldehyde (s_1318) <-> phenylacetaldehyde (s_1319) | cytoplasm | - | - | -
riboflavin transport | riboflavin (s_1406) -> riboflavin (s_1405) | cytoplasm | - | MCH5 [YOR306C] | -
ribose transporter | D-ribose (s_0576) -> D-ribose (s_0575) | cytoplasm | - | HXT7 [YDR342C] or HXT4 [YHR092C] | -
succinate transport | succinate (s_1459) <-> succinate (s_1458) | cytoplasm | - | - | -
thymidine transport | thymidine (s_1494) <-> thymidine (s_1493) | cytoplasm | - | - | -
tryptophol transport | tryptophol (s_1529) <-> tryptophol (s_1530) | cytoplasm | - | - | -
xanthine transport | 9H-xanthine (s_0358) <-> 9H-xanthine (s_0357) | cytoplasm | - | - | -
xanthosine transport | xanthosine (s_1564) -> xanthosine (s_1563) | cytoplasm | - | - | -
14-demethyllanosterol transport | 14-demethyllanosterol (s_2766) <-> 14-demethyllanosterol (s_0122) | cytoplasm | - | - | -
ergosta-5,7,22,24(28)-tetraen-3beta-ol transport | ergosta-5,7,22,24(28)-tetraen-3beta-ol (s_2768) <-> ergosta-5,7,22,24(28)-tetraen-3beta-ol (s_0662) | cytoplasm | - | - | -
octanoate (n-C8:0) transport | octanoate (s_1250) <-> octanoate (s_1248) | cytoplasm | - | - | -
decanoate (n-C10:0) transport | decanoate (s_0597) <-> decanoate (s_0595) | cytoplasm | - | - | -
Sodium transport ATPase 5 (EC 3.6.3.7) | ATP + H2O + sodium -> ADP + H+ + phosphate + sodium | cytoplasm | - | ENA5 [YDR038C] or ENA2 [YDR039C] or ENA1 [YDR040C] | -
Broad-range acid phosphatase DET1 (EC 3.1.3.-) (Decreased ergosterol transport protein 1) | ATP + H2O + sterols <-> ADP + H+ + phosphate + sterols | cytoplasm | - | DET1 [YDR051C] or YOL075C | -
Protein PNS1 (pH nine-sensitive protein 1) | choline (s_0512) <-> choline (s_0513) | cytoplasm | - | PNS1 [YOR161C] | -
glycerol 2-phosphate(2-) transport | glycerol 2-phosphate(2-) (s_4063) <-> glycerol 2-phosphate(2-) (s_4062) | cytoplasm | - | - | -
L-Threonine phosphate transport in via proton symport | H+ (s_0796) + O-phospho-L-threonine (s_4065) <-> H+ (s_0794) + O-phospho-L-threonine (s_4064) | cytoplasm | - | - | -
Guanosine transport via proton symport | H+ (s_0796) + guanosine 2'-monophosphate (s_4067) <-> H+ (s_0794) + guanosine 2'-monophosphate (s_4066) | cytoplasm | - | - | -
Guanosine transport via proton symport(for 3'-GMP) | H+ (s_0796) + 3'-GMP (s_4069) <-> H+ (s_0794) + 3'-GMP (s_4068) | cytoplasm | - | - | -
2-Phosphoglycolate transport in/out via proton symport | H+ (s_0796) + 2-phosphoglycolate (s_4070) <-> H+ (s_0794) + 2-phosphoglycolate (s_4071) | cytoplasm | - | - | -
cysteamine S-phosphate transport via proton symport | cysteamine S-phosphate (s_4075) <-> cysteamine S-phosphate (s_4072) | cytoplasm | - | - | -
2-aminobutyrate transport | H+ (s_0796) + 2-aminobutanoate (s_4080) <-> H+ (s_0794) + 2-aminobutanoate (s_4079) | cytoplasm | - | - | -
Uridine 2'-phosphate transport in via proton symport | H+ (s_0796) + uridine 2'-phosphate (s_4082) <-> H+ (s_0794) + uridine 2'-phosphate (s_4081) | cytoplasm | - | - | -
3'-UMP transport in via proton symport | H+ (s_0796) + 3'-UMP (s_4084) <-> H+ (s_0794) + 3'-UMP (s_4083) | cytoplasm | - | - | -
Gly-Met transport via proton symport | H+ (s_0796) + Gly-Met (s_4085) <-> H+ (s_0794) + Gly-Met (s_4086) | cytoplasm | - | DAL5 [YJR152W] or PTR2 [YKR093W] | -
N-phosphocreatine transport | H+ (s_0796) + N-phosphocreatine (s_4090) <-> H+ (s_0794) + N-phosphocreatine (s_4088) | cytoplasm | - | - | -
creatinine transport | H+ (s_0796) + creatinine (s_4091) <-> H+ (s_0794) + creatinine (s_4089) | cytoplasm | - | - | -
L-arginine phosphate transport in/out via proton symport | H+ (s_0796) + N(omega)-phospho-L-arginine (s_4093) <-> H+ (s_0794) + N(omega)-phospho-L-arginine (s_4092) | cytoplasm | - | - | -
Tripolyphosphate transport in via proton symport | H+ (s_0796) + triphosphate (s_4099) <-> H+ (s_0794) + triphosphate (s_4098) | cytoplasm | - | - | -
Cytidine- 2'- Monophosphate transport in via proton symport | H+ (s_0796) + cytidine 2'-phosphate (s_4101) <-> H+ (s_0794) + cytidine 2'-phosphate (s_4100) | cytoplasm | - | - | -
2',3'-Cyclic UMP transport in via proton symport | H+ (s_0796) + 2',3'-cyclic UMP (s_4103) <-> H+ (s_0794) + 2',3'-cyclic UMP (s_4102) | cytoplasm | - | - | -
3-Sulfino-L-alanine transport via proton antiport | H+ (s_0796) + 3-sulfino-L-alanine (s_4105) <-> H+ (s_0794) + 3-sulfino-L-alanine (s_4104) | cytoplasm | - | - | -
3AMP transport via diffusion (extracellular to periplasm) | 3'-AMP (s_4107) <-> 3'-AMP (s_4106) | cytoplasm | - | - | -
Palatinose transport in via proton symport | H+ (s_0796) + 6-O-alpha-D-glucopyranosyl-D-fructofuranose (s_4109) <-> H+ (s_0794) + 6-O-alpha-D-glucopyranosyl-D-fructofuranose (s_4108) | cytoplasm | - | - | -
Acetylcysteine transport via proton symport | H+ (s_0796) + N-acetyl-L-cysteine (s_4111) <-> H+ (s_0794) + N-acetyl-L-cysteine (s_4110) | cytoplasm | - | - | -
etrathionate transport via diffusion | tetrathionate (s_4114) <-> tetrathionate (s_4112) | cytoplasm | - | - | -
5-Dehydro-D-gluconate transport via proton symport | H+ (s_0796) + 5-dehydro-D-gluconate (s_4118) <-> H+ (s_0794) + 5-dehydro-D-gluconate (s_4117) | cytoplasm | - | - | -
ala-L-asp-L transport via proton symport | H+ (s_0796) + Ala-Asp (s_4119) <-> H+ (s_0794) + Ala-Asp (s_4120) | cytoplasm | - | DAL5 [YJR152W] or PTR2 [YKR093W] | -
2',3'-Cyclic CMP transport in via proton symport | H+ (s_0796) + 2',3'-cyclic CMP (s_4127) <-> H+ (s_0794) + 2',3'-cyclic CMP (s_4126) | cytoplasm | - | - | -
Methanol diffusion | methanol (s_4123) -> methanol (s_4124) | cytoplasm | - | - | -
alpha-Methyl-D-glucoside transport via proton symport | H+ (s_0796) + methyl alpha-D-glucopyranoside (s_4125) <-> H+ (s_0794) + methyl alpha-D-glucopyranoside (s_4122) | cytoplasm | - | - | -
D-tagatose uptake via diffusion | D-tagatose (s_4130) <-> D-tagatose (s_4128) | cytoplasm | - | HXT15 [YDL245C] or HXT7 [YDR342C] or HXT6 [YDR343C] or HXT3 [YDR345C] or HXT13 [YEL069C] or HXT10 [YFL011W] or HXT4 [YHR092C] or HXT1 [YHR094C] or HXT5 [YHR096C] or HXT8 [YJL214W] or HXT9 [YJL219W] or HXT16 [YJR158W] or HXT2 [YMR011W] or HXT17 [YNR072W] or HXT11 [YOL156W] | -
Ala-Gln transport via proton symport | H+ (s_0796) + Ala-Gln (s_4034) <-> H+ (s_0794) + Ala-Gln (s_4035) | cytoplasm | - | DAL5 [YJR152W] or PTR2 [YKR093W] | -
Ala-Thr transport via proton symport (extracellular to cytosol) | H+ (s_0796) + Ala-Thr (s_4040) <-> H+ (s_0794) + Ala-Thr (s_4041) | cytoplasm | - | DAL5 [YJR152W] or PTR2 [YKR093W] | -
Gly-Asn transport via proton symport (extracellular to cytosol) | H+ (s_0796) + Gly-Asn (s_4053) <-> H+ (s_0794) + Gly-Asn (s_4054) | cytoplasm | - | DAL5 [YJR152W] or PTR2 [YKR093W] | -
glycerol 1-phosphate transport | glycerol 1-phosphate (s_4049) <-> glycerol 1-phosphate (s_4048) | cytoplasm | - | - | -
D-O-Phosphoserine transport in/out via proton symport | H+ (s_0796) + O-phosphonatooxy-D-serine(2-) (s_4078) <-> H+ (s_0794) + O-phosphonatooxy-D-serine(2-) (s_4077) | cytoplasm | - | - | -
L-alanyl-L-glutamate transport in via proton symport | H+ (s_0796) + Ala-Glu (s_4037) <-> H+ (s_0794) + Ala-Glu (s_4038) | cytoplasm | - | DAL5 [YJR152W] or PTR2 [YKR093W] | -
L-Cysteate transport via proton symport | H+ (s_0796) + L-cysteate (s_4139) <-> H+ (s_0794) + L-cysteate (s_4138) | cytoplasm | - | - | -
2-Hydroxyethanesulfonate transport via proton symport | H+ (s_0796) + 2-hydroxyethane-1-sulfonate (s_4116) <-> H+ (s_0794) + 2-hydroxyethane-1-sulfonate (s_4115) | cytoplasm | - | - | -
3-Oxalomalate transport via proton symport | H+ (s_0796) + 3-oxalomalate(3-) (s_4137) <-> H+ (s_0794) + 3-oxalomalate(3-) (s_4136) | cytoplasm | - | - | -
Gly-Gln transport via proton symport | H+ (s_0796) + Gly-Gln (s_4056) <-> H+ (s_0794) + Gly-Gln (s_4057) | cytoplasm | - | DAL5 [YJR152W] or PTR2 [YKR093W] | -
N-Acetylmethionine transport via proton symport | H+ (s_0796) + N(alpha)-acetyl-L-methionine (s_4135) <-> H+ (s_0794) + N(alpha)-acetyl-L-methionine (s_4134) | cytoplasm | - | - | -
Phosphotyrosine transport via proton symport | H+ (s_0796) + O(4)-phospho-L-tyrosine (s_4097) <-> H+ (s_0794) + O(4)-phospho-L-tyrosine (s_4096) | cytoplasm | - | - | -
Ala-His transport via proton symport | H+ (s_0796) + Ala-His (s_4050) <-> H+ (s_0794) + Ala-His (s_4051) | cytoplasm | - | DAL5 [YJR152W] or PTR2 [YKR093W] | -
thymidine 3-monophosphate transport | thymidine 3'-monophosphate (s_4045) <-> thymidine 3'-monophosphate (s_4044) | cytoplasm | - | - | -
thymidine 5-monophosphate transport | thymidine 5'-monophosphate (s_4047) <-> thymidine 5'-monophosphate (s_4046) | cytoplasm | - | - | -
Gly-Glu transport via proton symport (extracellular to cytosol) | H+ (s_0796) + Gly-Glu (s_4059) <-> H+ (s_0794) + Gly-Glu (s_4060) | cytoplasm | - | DAL5 [YJR152W] or PTR2 [YKR093W] | -
23cGMP transport via diffusion (extracellular to periplasm) | 2',3'-cyclic GMP (s_4095) <-> 2',3'-cyclic GMP (s_4094) | cytoplasm | - | - | -
D-Glycerate 2-phosphate transport in/out via proton symport | H+ (s_0796) + 2-phospho-D-glyceric acid (s_4141) <-> 2-phospho-D-glyceric acid (s_0188) + H+ (s_0794) | cytoplasm | - | - | -
3-Phospho-D-glycerate transport in/out via proton symport | H+ (s_0796) + 3-phosphonato-D-glycerate(3-) (s_4142) <-> 3-phosphonato-D-glycerate(3-) (s_0260) + H+ (s_0794) | cytoplasm | - | - | -
D-glucose 1-phosphate transport via diffusion | D-glucose 1-phosphate (s_4145) <-> D-glucose 1-phosphate (s_0567) | cytoplasm | - | - | -
carbamoyl phosphate nuclear transport via diffusion | carbamoyl phosphate (s_4146) <-> carbamoyl phosphate (s_0455) | cytoplasm | - | - | -
Met-Ala transport via proton symport (extracellular to cytosol) | H+ (s_0796) + Met-Ala (s_4143) <-> H+ (s_0794) + Met-Ala (s_4144) | cytoplasm | - | DAL5 [YJR152W] or PTR2 [YKR093W] | -
O-Phospho-L-serine transport in via proton symport | H+ (s_0796) + 3-phospho-serine (s_4147) <-> 3-phospho-serine (s_0259) + H+ (s_0794) | cytoplasm | - | - | -
GMP transport via proton symport | H+ (s_0796) + GMP (s_4148) <-> GMP (s_0782) + H+ (s_0794) | cytoplasm | - | - | -
myo-inositol phosphate transport via diffusion (extracellular to periplasm) | myo-inositol hexakisphosphate (s_4149) <-> myo-inositol hexakisphosphate (s_1158) | cytoplasm | - | - | -
D-glucose 6-phosphate transport | D-glucose 6-phosphate (s_4150) <-> D-glucose 6-phosphate (s_0568) | cytoplasm | - | - | -
UMP transport | UMP (s_4151) <-> UMP (s_1545) | cytoplasm | - | - | -
Phosphoenolpyruvate transport in via proton symport | H+ (s_0796) + phosphoenolpyruvate (s_4152) <-> H+ (s_0794) + phosphoenolpyruvate (s_1360) | cytoplasm | - | - | -
Mannose 6-phosphate transport via diffusion (extracellular to periplasm) | D-mannose 6-phosphate (s_4153) <-> D-mannose 6-phosphate (s_0574) | cytoplasm | - | - | -
6-Phospho-D-gluconate transport in/out via proton symport | H+ (s_0796) + 6-phospho-D-gluconate (s_4155) <-> 6-phospho-D-gluconate (s_0340) + H+ (s_0794) | cytoplasm | - | - | -
MAN1P transport in/out via proton symport | H+ (s_0796) + D-mannose 1-phosphate (s_4156) <-> D-mannose 1-phosphate (s_0573) + H+ (s_0794) | cytoplasm | - | - | -
Pyrophosphate transport in via proton symport | 2 H+ (s_0796) + diphosphate (s_4157) <-> diphosphate (s_0633) + 2 H+ (s_0794) | cytoplasm | - | - | -
Choline phosphate intracellular transport | choline phosphate (s_4158) <-> choline phosphate (s_0514) | cytoplasm | - | - | -
thiosulfate transport | thiosulfate (s_4159) <-> thiosulfate (s_4113) | cytoplasm | - | - | -
AMP transport in/out via proton symport | H+ (s_0796) + AMP (s_4160) <-> AMP (s_0423) + H+ (s_0794) | cytoplasm | - | - | -
23cAMP transport via diffusion (extracellular to periplasm) | 2',3'-cyclic AMP (s_4161) <-> 2',3'-cyclic AMP (s_0131) | cytoplasm | - | - | -
Adenosine- 2'-Monophosphate transport in via proton symport | H+ (s_0796) + adenosine 2'-phosphate (s_4162) <-> adenosine 2'-phosphate (s_0389) + H+ (s_0794) | cytoplasm | - | - | -
CMP transport in/out via proton symport | H+ (s_0796) + CMP (s_4163) <-> CMP (s_0526) + H+ (s_0794) | cytoplasm | - | - | -
D-glucosamine transport via diffusion (extracellular to periplasm) | D-Glucosamine (s_4164) <-> D-Glucosamine (s_3953) | cytoplasm | - | - | -
2-deoxy-D-ribose transport | 2-deoxy-D-ribose (s_4165) <-> 2-deoxy-D-ribose (s_0152) | cytoplasm | - | HXT7 [YDR342C] or HXT4 [YHR092C] | -
Dihydroxyacetone transport via facilitated diffusion | glycerone (s_4167) <-> glycerone (s_0771) | cytoplasm | - | - | -
Ala-Leu transport via proton symport (extracellular to cytosol) | H+ (s_0796) + Ala-Leu (s_4168) <-> H+ (s_0794) + Ala-Leu (s_4169) | cytoplasm | - | DAL5 [YJR152W] or PTR2 [YKR093W] | -
L-alanylglycine transport via proton antiport | H+ (s_0796) + Ala-Gly (s_4170) <-> H+ (s_0794) + Ala-Gly (s_4171) | cytoplasm | - | DAL5 [YJR152W] or PTR2 [YKR093W] | -
N-acetyl-L-glutamate transport | N-acetyl-L-glutamate (s_4172) <-> N-acetyl-L-glutamate (s_4173) | cytoplasm | - | - | -
Lipoamide transport via proton symport | H+ (s_0796) + lipoamide (s_4174) <-> H+ (s_0794) + lipoamide (s_4175) | cytoplasm | - | - | -
L-methionine S-oxide transport via diffusion (extracellular) | L-Methionine S-oxide (s_4176) <-> L-Methionine S-oxide (s_3837) | cytoplasm | - | - | -
Cysteamine transport via proton antiport | H+ (s_0796) + cysteamine (s_4074) <-> H+ (s_0794) + cysteamine (s_4073) | cytoplasm | - | - | -
Ca(2+) transport | H+ (s_0796) + Ca(2+) (s_4199) <-> H+ (s_0794) + Ca(2+) (s_3880) | cytoplasm | - | SMF1 [YOL122C] | -
chloride transport | chloride (s_4200) <-> chloride (s_3778) | cytoplasm | - | BOR1 [YNL275W] | -
Cu2(+) transport | H+ (s_0796) + Cu2(+) (s_4201) <-> H+ (s_0794) + Cu2(+) (s_4019) | cytoplasm | - | SMF1 [YOL122C] | -
Mn(2+) transport | H+ (s_0796) + Mn(2+) (s_4202) <-> H+ (s_0794) + Mn(2+) (s_3801) | cytoplasm | - | ALR1 [YOL130W] | -
Zn(2+) transport | H+ (s_0796) + Zn(2+) (s_4203) <-> H+ (s_0794) + Zn(2+) (s_3822) | cytoplasm | - | ZRT1 [YGL255W] or ZRT2 [YLR130C] | -
Mg(2+) transport | H+ (s_0796) + Mg(2+) (s_4204) <-> H+ (s_0794) + Mg(2+) (s_4013) | cytoplasm | - | HIP1 [YGR191W] or ALR1 [YOL130W] | -
ethyl hexanoate transport | ethyl hexanoate (s_4221) <-> ethyl hexanoate (s_4226) | cytoplasm | - | - | -
ethyl octanoate transport | ethyl octanoate (s_4222) <-> ethyl octanoate (s_4227) | cytoplasm | - | - | -
ethyl butanoate transport | ethyl butanoate (s_4223) <-> ethyl butanoate (s_4228) | cytoplasm | - | - | -
hexyl acetate transport | hexyl acetate (s_4224) -> hexyl acetate (s_4229) | cytoplasm | - | - | -
ethyl decanoate transport | ethyl decanoate (s_4225) -> ethyl decanoate (s_4230) | cytoplasm | - | - | -
propanal transport, cytosol | propanal (s_4232) <-> propanal (s_4236) | cytoplasm | - | - | -
1-propyl alcohol transport, cytosol | propanol (s_4233) <-> propanol (s_4237) | cytoplasm | - | - | -
methional transport, cytosol | methional (s_4238) <-> methional (s_4242) | cytoplasm | - | - | -
methionol transport, cytosol | methionol (s_4239) <-> methionol (s_4243) | cytoplasm | - | - | -
(4-hydroxyphenyl)acetaldehyde transport, cytosol | (4-hydroxyphenyl)acetaldehyde (s_4244) <-> (4-hydroxyphenyl)acetaldehyde (s_4248) | cytoplasm | - | - | -
tyrosol transport, cytosol | tyrosol (s_4245) <-> tyrosol (s_4249) | cytoplasm | - | - | -
tyrosyl acetate transport | tyrosyl acetate (s_4254) -> tyrosyl acetate (s_4255) | cytoplasm | - | - | -
methionyl acetate transport | methionyl acetate (s_4256) -> methionyl acetate (s_4257) | cytoplasm | - | - | -
propyl acetate transport | propyl acetate (s_4258) -> propyl acetate (s_4259) | cytoplasm | - | - | -
ethyl-(2S)-lactate transport | ethyl (2S)-lactate (s_4271) <-> ethyl (2S)-lactate (s_4270) | cytoplasm | - | - | -
ethyl-(2R)-lactate transport | ethyl (2R)-lactate (s_4273) <-> ethyl (2R)-lactate (s_4272) | cytoplasm | - | - | -
diethyl-succinate transport | diethyl succinate (s_4274) <-> diethyl succinate (s_4275) | cytoplasm | - | - | -
monoethyl-succinate transport | monoethyl succinate (s_4276) <-> monoethyl succinate (s_4277) | cytoplasm | - | - | -
ethyl-benzoate transport | ethyl benzoate (s_4278) <-> ethyl benzoate (s_4279) | cytoplasm | - | - | -
ethyl-pyruvate transport | ethyl pyruvate (s_4280) <-> ethyl pyruvate (s_4281) | cytoplasm | - | - | -
benzyl-acetate transport | benzyl acetate (s_4288) <-> benzyl acetate (s_4289) | cytoplasm | - | - | -
ethyl-isobutyrate transport | ethyl isobutyrate (s_4286) <-> ethyl isobutyrate (s_4287) | cytoplasm | - | - | -
ethyl-2-methylbutyrate transport | ethyl 2-methylbutyrate (s_4283) <-> ethyl 2-methylbutyrate (s_4284) | cytoplasm | - | - | -

Genes: PMP1, PMP2, PMA1, PMA2, YND1, UGA4, PUT4, ATO3, MEP1, MEP2, MEP3, HXT15, HXT7, HXT6, HXT3, HXT13, HXT10, HXT4, HXT1, HXT5, HXT8, HXT9, HXT16, HXT2, HXT17, HXT11, PDR11, AUS1, MPH2, STL1, MPH3, GAL2, CIN10, OPT1, GUP1, GUP2, AGP1, GAP1, TAT2, DIP5, FET4, FET3, CAN1, ALP1, GNP1, AGP3, BAP2, TAT1, BAP3, LYP1, MUP1, MUP3, TMS1, TNA1, PHO89, PHO87, PHO90, PHO84, PHO91, NHX1, TRK1, NHA1, SUL1, SUL2, SSU1, AQY2, AQY1, MCH5, ENA5, ENA2, ENA1, DET1, YOL075C, PNS1, DAL5, PTR2, SMF1, BOR1, ALR1, ZRT1, ZRT2, HIP1